Microbial metabolism in diverse environments - Devosia rhodophyticola (part 1 of 2)
KEGG pathway drp01120
Organism: Devosia rhodophyticola (Prokaryotes > Bacteria > Alphaproteobacteria > Devosia)
Projected from a reference pathway through KEGG orthologs, so not all of it need apply to this organism.
Class: Pathway map

Pentose phosphate pathway (Pentose phosphate cycle) (module M00004, complete in this genome)
(1) beta-D-Glucose 6-phosphate <=> D-Glucono-1,5-lactone 6-phosphate. beta-D-Glucose 6-phosphate + NADP+ <=> D-Glucono-1,5-lactone 6-phosphate + NADPH + H+ (R02736, EC 1.1.1.363, 1.1.1.49). Catalysed by glucose-6-phosphate 1-dehydrogenase: zwf (PSQ90_03720). Alternatively: beta-D-Glucose 6-phosphate + NAD+ <=> D-Glucono-1,5-lactone 6-phosphate + NADH + H+ (R10907, EC 1.1.1.363). Catalysed by glucose-6-phosphate 1-dehydrogenase: zwf.
(2) D-Glucono-1,5-lactone 6-phosphate <=> 6-Phospho-D-gluconate. D-Glucono-1,5-lactone 6-phosphate + H2O <=> 6-Phospho-D-gluconate (R02035, EC 3.1.1.31). Catalysed by 6-phosphogluconolactonase: pgl (PSQ90_03715); 6-phosphogluconolactonase: PSQ90_09155, PSQ90_10510.
(3) 6-Phospho-D-gluconate <=> D-Ribulose 5-phosphate. 6-Phospho-D-gluconate + NADP+ <=> D-Ribulose 5-phosphate + CO2 + NADPH + H+ (R01528, EC 1.1.1.44). Catalysed by 6-phosphogluconate dehydrogenase: gnd (PSQ90_12405), gndA (PSQ90_14565). Alternatively: 6-Phospho-D-gluconate + NAD+ <=> D-Ribulose 5-phosphate + CO2 + NADH + H+ (R10221, EC 1.1.1.343). Catalysed by 6-phosphogluconate dehydrogenase: gnd, gndA.
(4) D-Ribulose 5-phosphate <=> D-Xylulose 5-phosphate (R01529, EC 5.1.3.1). Catalysed by ribulose-phosphate 3-epimerase: rpe (PSQ90_14485).
(5) From the product of step 3: D-Ribulose 5-phosphate <=> D-Ribose 5-phosphate. D-Ribose 5-phosphate <=> D-Ribulose 5-phosphate (R01056, EC 5.3.1.6). Catalysed by ribose 5-phosphate isomerase A: rpiA (PSQ90_02495).
(6) D-Ribose 5-phosphate + D-Xylulose 5-phosphate <=> Sedoheptulose 7-phosphate + D-Glyceraldehyde 3-phosphate. Sedoheptulose 7-phosphate + D-Glyceraldehyde 3-phosphate <=> D-Ribose 5-phosphate + D-Xylulose 5-phosphate (R01641, EC 2.2.1.1). Catalysed by transketolase: PSQ90_00690, PSQ90_00695, tkt (PSQ90_11440).
(7) Sedoheptulose 7-phosphate + D-Glyceraldehyde 3-phosphate <=> D-Erythrose 4-phosphate + D-Fructose 6-phosphate (R08575, EC 2.2.1.2). Catalysed by transaldolase: fsa (PSQ90_04060).
(8) D-Erythrose 4-phosphate + D-Xylulose 5-phosphate <=> D-Fructose 6-phosphate + D-Glyceraldehyde 3-phosphate. D-Fructose 6-phosphate + D-Glyceraldehyde 3-phosphate <=> D-Erythrose 4-phosphate + D-Xylulose 5-phosphate (R01067, EC 2.2.1.1). Catalysed by transketolase: PSQ90_00690, PSQ90_00695, tkt.
(9) D-Fructose 6-phosphate <=> alpha-D-Glucose 6-phosphate. alpha-D-Glucose 6-phosphate <=> D-Fructose 6-phosphate (R13199, EC 5.3.1.9). Catalysed by glucose-6-phosphate isomerase: pgi (PSQ90_16005).
(10) alpha-D-Glucose 6-phosphate <=> beta-D-Glucose 6-phosphate (R02739, EC 5.3.1.9). Catalysed by glucose-6-phosphate isomerase: pgi.

Ectoine biosynthesis, aspartate => ectoine (module M00033, complete in this genome)
(1) L-Aspartate <=> 4-Phospho-L-aspartate. ATP + L-Aspartate <=> ADP + 4-Phospho-L-aspartate (R00480, EC 2.7.2.4). Catalysed by aspartate kinase: PSQ90_06495, PSQ90_10290.
(2) 4-Phospho-L-aspartate <=> L-Aspartate 4-semialdehyde. L-Aspartate 4-semialdehyde + Orthophosphate + NADP+ <=> 4-Phospho-L-aspartate + NADPH + H+ (R02291, EC 1.2.1.11). Catalysed by aspartate-semialdehyde dehydrogenase: PSQ90_08820.
(3) L-Aspartate 4-semialdehyde <=> L-2,4-Diaminobutanoate. L-Glutamate + L-Aspartate 4-semialdehyde <=> 2-Oxoglutarate + L-2,4-Diaminobutanoate (R06977, EC 2.6.1.76). Catalysed by diaminobutyrate-2-oxoglutarate transaminase: ectB (PSQ90_06480); L-2,4-diaminobutyrate transaminase: PSQ90_06500.
(4) L-2,4-Diaminobutanoate <=> N(gamma)-Acetyldiaminobutyrate. L-2,4-Diaminobutanoate + Acetyl-CoA <=> N(gamma)-Acetyldiaminobutyrate + CoA (R06978, EC 2.3.1.178). Catalysed by L-2,4-diaminobutyric acid acetyltransferase: ectA (PSQ90_06475).
(5) N(gamma)-Acetyldiaminobutyrate <=> Ectoine. N(gamma)-Acetyldiaminobutyrate <=> H2O + Ectoine (R06979, EC 4.2.1.108). Catalysed by L-ectoine synthase: PSQ90_06485.

Entner-Doudoroff pathway, glucose-6P => glyceraldehyde-3P + pyruvate (module M00008, complete in this genome)
(1) beta-D-Glucose 6-phosphate <=> D-Glucono-1,5-lactone 6-phosphate. Reaction R02736 (zwf), as in step 1 of module M00004.
(2) D-Glucono-1,5-lactone 6-phosphate <=> 6-Phospho-D-gluconate. Reaction R02035 (pgl, PSQ90_09155, PSQ90_10510), as in step 2 of module M00004.
(3) 6-Phospho-D-gluconate <=> 2-Dehydro-3-deoxy-6-phospho-D-gluconate. 6-Phospho-D-gluconate <=> 2-Dehydro-3-deoxy-6-phospho-D-gluconate + H2O (R02036, EC 4.2.1.12). Catalysed by phosphogluconate dehydratase: edd (PSQ90_03710).
(4) 2-Dehydro-3-deoxy-6-phospho-D-gluconate <=> D-Glyceraldehyde 3-phosphate + Pyruvate (R05605, EC 4.1.2.14). Catalysed by 2-dehydro-3-deoxyphosphogluconate aldolase / (4S)-4-hydroxy-2-oxoglutarate aldolase: eda (PSQ90_11000).

CAM (Crassulacean acid metabolism), light (module M00169, complete in this genome)
(1) (S)-Malate <=> Pyruvate + CO2. (S)-Malate + NADP+ <=> Pyruvate + CO2 + NADPH + H+ (R00216, EC 1.1.1.40). Catalysed by malate dehydrogenase (oxaloacetate-decarboxylating)(NADP+): PSQ90_16305.
(2) Pyruvate <=> Phosphoenolpyruvate. ATP + Pyruvate + Orthophosphate <=> AMP + Phosphoenolpyruvate + Diphosphate (R00206, EC 2.7.9.1). Catalysed by pyruvate, orthophosphate dikinase: PSQ90_12525.

Reductive pentose phosphate cycle (Calvin cycle) (module M00165, partly present)
(1) CO2 + D-Ribulose 1,5-bisphosphate <=> 3-Phospho-D-glycerate. Reaction R00024. No gene is listed for this step.
(2) 3-Phospho-D-glycerate <=> 3-Phospho-D-glyceroyl phosphate. ATP + 3-Phospho-D-glycerate <=> ADP + 3-Phospho-D-glyceroyl phosphate (R01512, EC 2.7.2.3). Catalysed by phosphoglycerate kinase: PSQ90_11430.
(3) 3-Phospho-D-glyceroyl phosphate <=> D-Glyceraldehyde 3-phosphate. D-Glyceraldehyde 3-phosphate + Orthophosphate + NAD+ <=> 3-Phospho-D-glyceroyl phosphate + NADH + H+ (R01061, EC 1.2.1.12). Catalysed by glyceraldehyde 3-phosphate dehydrogenase (phosphorylating): gap (PSQ90_11435).
(4) D-Glyceraldehyde 3-phosphate <=> Glycerone phosphate. Reaction R01015. No gene is listed for this step.
(5) D-Glyceraldehyde 3-phosphate + Glycerone phosphate <=> D-Fructose 1,6-bisphosphate. D-Fructose 1,6-bisphosphate <=> Glycerone phosphate + D-Glyceraldehyde 3-phosphate (R01068, EC 4.1.2.13). Catalysed by fructose-bisphosphate aldolase, class I: PSQ90_11425; fructose-bisphosphate aldolase, class II: PSQ90_10675.
(6) D-Fructose 1,6-bisphosphate <=> D-Fructose 6-phosphate. D-Fructose 1,6-bisphosphate + H2O <=> D-Fructose 6-phosphate + Orthophosphate (R00762, EC 3.1.3.11). Catalysed by fructose-1,6-bisphosphatase I: PSQ90_02335; fructose-1,6-bisphosphatase II / sedoheptulose-1,7-bisphosphatase: glpX (PSQ90_00820).
(7) D-Fructose 6-phosphate + D-Glyceraldehyde 3-phosphate <=> D-Erythrose 4-phosphate + D-Xylulose 5-phosphate. Reaction R01067 (PSQ90_00690, PSQ90_00695, tkt), as in step 8 of module M00004.
(8) D-Erythrose 4-phosphate + Glycerone phosphate <=> Sedoheptulose 1,7-bisphosphate. Sedoheptulose 1,7-bisphosphate <=> Glycerone phosphate + D-Erythrose 4-phosphate (R01829, EC 4.1.2.13). Catalysed by fructose-bisphosphate aldolase, class I: PSQ90_11425; fructose-bisphosphate aldolase, class II: PSQ90_10675.
(9) From the product of step 7: D-Erythrose 4-phosphate + D-Fructose 6-phosphate <=> Sedoheptulose 7-phosphate + D-Glyceraldehyde 3-phosphate. Reaction R08575 (fsa), as in step 7 of module M00004.
(10) From the product of step 8: Sedoheptulose 1,7-bisphosphate <=> Sedoheptulose 7-phosphate. Sedoheptulose 1,7-bisphosphate + H2O <=> Sedoheptulose 7-phosphate + Orthophosphate (R01845, EC 3.1.3.11, 3.1.3.37). Catalysed by fructose-1,6-bisphosphatase II / sedoheptulose-1,7-bisphosphatase: glpX.
(11) Sedoheptulose 7-phosphate + D-Glyceraldehyde 3-phosphate <=> D-Ribose 5-phosphate + D-Xylulose 5-phosphate. Reaction R01641 (PSQ90_00690, PSQ90_00695, tkt), as in step 6 of module M00004.
(12) D-Ribose 5-phosphate <=> D-Ribulose 5-phosphate. Reaction R01056 (rpiA), as in step 5 of module M00004.
(13) From the product of step 11: D-Xylulose 5-phosphate <=> D-Ribulose 5-phosphate. Reaction R01529 (rpe), as in step 4 of module M00004.
(14) D-Ribulose 5-phosphate <=> D-Ribulose 1,5-bisphosphate. Reaction R01523. No gene is listed for this step.

Reductive citrate cycle (Arnon-Buchanan cycle) (module M00173, partly present)
(1) Acetyl-CoA <=> Pyruvate. Reaction R01196 or R10866. No gene is listed for this step.
(2) Pyruvate <=> Phosphoenolpyruvate. Reaction R00206 (PSQ90_12525), as in step 2 of module M00169.
(3) Phosphoenolpyruvate <=> Oxaloacetate. Reaction R00345. No gene is listed for this step.
* Alternative to steps 2-3: Pyruvate <=> Oxaloacetate. ATP + Pyruvate + HCO3- <=> ADP + Orthophosphate + Oxaloacetate (R00344, EC 6.4.1.1). Catalysed by pyruvate carboxylase: pyc (PSQ90_09670).
(4) Oxaloacetate <=> (S)-Malate. (S)-Malate + NAD+ <=> Oxaloacetate + NADH + H+ (R00342, EC 1.1.1.37). Catalysed by malate dehydrogenase: mdh (PSQ90_08900).
(5) (S)-Malate <=> Fumarate. Reaction R01082. No gene is listed for this step.
(6) Fumarate <=> Succinate. Quinone + Succinate <=> Hydroquinone + Fumarate (R02164, EC 1.3.5.1). Catalysed by succinate dehydrogenase flavoprotein subunit: sdhA (PSQ90_08865); succinate dehydrogenase iron-sulfur subunit: PSQ90_08880; succinate dehydrogenase cytochrome b subunit: sdhC (PSQ90_08855); succinate dehydrogenase membrane anchor subunit: sdhD (PSQ90_08860).
(7) Succinate <=> Succinyl-CoA. ATP + Succinate + CoA <=> ADP + Orthophosphate + Succinyl-CoA (R00405, EC 6.2.1.5). Catalysed by succinyl-CoA synthetase alpha subunit: sucD (PSQ90_08910).
(8) Succinyl-CoA <=> 2-Oxoglutarate. Reaction R01197. No gene is listed for this step.
(9) 2-Oxoglutarate <=> Isocitrate. Isocitrate + NADP+ <=> 2-Oxoglutarate + CO2 + NADPH + H+ (R00267, EC 1.1.1.42). Catalysed by isocitrate dehydrogenase: PSQ90_14330.
(10) Isocitrate <=> cis-Aconitate. Isocitrate <=> cis-Aconitate + H2O (R01900, EC 4.2.1.3). Catalysed by aconitate hydratase: acnA (PSQ90_08680).
(11) cis-Aconitate <=> Citrate. Citrate <=> cis-Aconitate + H2O (R01325, EC 4.2.1.3). Catalysed by aconitate hydratase: acnA.
(12) Citrate <=> (3S)-Citryl-CoA. Reaction R01322. No gene is listed for this step.
(13) (3S)-Citryl-CoA <=> Oxaloacetate + Acetyl-CoA. Reaction R00354. No gene is listed for this step.

Formaldehyde assimilation, serine pathway (module M00346, partly present)
(1) Glycine <=> L-Serine. 5,10-Methylenetetrahydrofolate + Glycine + H2O <=> Tetrahydrofolate + L-Serine (R00945, EC 2.1.2.1). Catalysed by glycine hydroxymethyltransferase: PSQ90_01115.
(2) L-Serine <=> Hydroxypyruvate. Reaction R00588. No gene is listed for this step.
(3) Hydroxypyruvate <=> D-Glycerate. D-Glycerate + NAD+ <=> Hydroxypyruvate + NADH + H+ (R01388, EC 1.1.1.29, 1.1.1.81). Catalysed by glycerate dehydrogenase: PSQ90_10670; glyoxylate/hydroxypyruvate reductase: PSQ90_04755.
(4) D-Glycerate <=> 2-Phospho-D-glycerate. D-Glycerate + ATP <=> 2-Phospho-D-glycerate + ADP (R08572, EC 2.7.1.165). Catalysed by glycerate 2-kinase: PSQ90_06150.
(5) 2-Phospho-D-glycerate <=> Phosphoenolpyruvate. 2-Phospho-D-glycerate <=> Phosphoenolpyruvate + H2O (R00658, EC 4.2.1.11). Catalysed by enolase 1/2/3: eno (PSQ90_05960), eno (PSQ90_16625).
(6) Phosphoenolpyruvate <=> Oxaloacetate. Reaction R00345. No gene is listed for this step.
(7) Oxaloacetate <=> (S)-Malate. Reaction R00342 (mdh), as in step 4 of module M00173.
(8) (S)-Malate <=> L-Malyl-CoA. Reaction R01256. No gene is listed for this step.
(9) L-Malyl-CoA <=> Glyoxylate. Reaction R00473. No gene is listed for this step.
(10) Glyoxylate <=> Glycine. Reaction R00588. No gene is listed for this step.

Assimilatory sulfate reduction, sulfate => H2S (module M00176, partly present)
(1) Sulfate <=> Adenylyl sulfate. ATP + Sulfate <=> Diphosphate + Adenylyl sulfate (R00529, EC 2.7.7.4). Catalysed by bifunctional enzyme CysN/CysC: cysN (PSQ90_15500).
(2) Adenylyl sulfate <=> 3'-Phosphoadenylyl sulfate. ATP + Adenylyl sulfate <=> ADP + 3'-Phosphoadenylyl sulfate (R00509, EC 2.7.1.25). Catalysed by bifunctional enzyme CysN/CysC: cysN.
(3) 3'-Phosphoadenylyl sulfate <=> Sulfite. Thioredoxin + 3'-Phosphoadenylyl sulfate <=> Thioredoxin disulfide + Sulfite + Adenosine 3',5'-bisphosphate (R02021, EC 1.8.4.8). Catalysed by phosphoadenosine phosphosulfate reductase: PSQ90_14075.
(4) Sulfite <=> Hydrogen sulfide. Hydrogen sulfide + 3 NADP+ + 3 H2O <=> Sulfite + 3 NADPH + 3 H+ (R00858, EC 1.8.1.2). Catalysed by sulfite reductase (NADPH) flavoprotein alpha-component: PSQ90_05795; sulfite reductase (NADPH) hemoprotein beta-component: PSQ90_14070.

Galacturonate degradation, bacteria, galacturonate => pyruvate + glyceraldehyde-3P (module M00631, partly present)
(1) D-Galacturonate <=> D-Tagaturonate (R01983, EC 5.3.1.12). Catalysed by glucuronate isomerase: uxaC (PSQ90_04150).
(2) D-Tagaturonate <=> D-Altronate. Reaction R02555. No gene is listed for this step.
(3) D-Altronate <=> 2-Dehydro-3-deoxy-D-gluconate. Reaction R01540. No gene is listed for this step.
(4) 2-Dehydro-3-deoxy-D-gluconate <=> 2-Dehydro-3-deoxy-6-phospho-D-gluconate. ATP + 2-Dehydro-3-deoxy-D-gluconate <=> ADP + 2-Dehydro-3-deoxy-6-phospho-D-gluconate (R01541, EC 2.7.1.45). Catalysed by 2-dehydro-3-deoxygluconokinase: PSQ90_04595.
(5) 2-Dehydro-3-deoxy-6-phospho-D-gluconate <=> Pyruvate + D-Glyceraldehyde 3-phosphate. Reaction R05605 (eda), as in step 4 of module M00008.

Ectoine degradation, ectoine => aspartate (module M00919, partly present)
(1) Ectoine <=> N(alpha)-Acetyl-L-2,4-diaminobutyrate. Ectoine + H2O <=> N(alpha)-Acetyl-L-2,4-diaminobutyrate (R09800, EC 3.5.4.44). Catalysed by ectoine hydrolase: doeA (PSQ90_06545).
(2) N(alpha)-Acetyl-L-2,4-diaminobutyrate <=> L-2,4-Diaminobutanoate. Reaction R09801. No gene is listed for this step.
(3) L-2,4-Diaminobutanoate <=> L-Aspartate 4-semialdehyde. Reaction R06977 (ectB, PSQ90_06500), as in step 3 of module M00033.
(4) L-Aspartate 4-semialdehyde <=> L-Aspartate. L-Aspartate 4-semialdehyde + NAD+ + H2O <=> L-Aspartate + NADH + H+ (R09805, EC 1.2.1.-). Catalysed by aspartate-semialdehyde dehydrogenase: PSQ90_06505.

Further reactions
* Acetyl-CoA <=> Malonyl-CoA. ATP + Acetyl-CoA + HCO3- <=> ADP + Orthophosphate + Malonyl-CoA (R00742, EC 6.4.1.2). Catalysed by acetyl-CoA carboxylase carboxyl transferase subunit alpha: PSQ90_10190; acetyl-CoA carboxylase carboxyl transferase subunit beta: accD (PSQ90_07030); acetyl-CoA carboxylase biotin carboxyl carrier protein: accB (PSQ90_15575).
* 3-Hydroxypropionyl-CoA <=> Propenoyl-CoA. 3-Hydroxypropionyl-CoA <=> Propenoyl-CoA + H2O (R03045, EC 4.2.1.17). Catalysed by 3-hydroxyacyl-CoA dehydrogenase / enoyl-CoA hydratase / 3-hydroxybutyryl-CoA epimerase: PSQ90_11195.
* Propenoyl-CoA <=> Propanoyl-CoA. Propanoyl-CoA + NADP+ <=> Propenoyl-CoA + NADPH + H+ (R00919, EC 1.3.1.-). Catalysed by acrylyl-CoA reductase (NADPH): PSQ90_04470.
* Propanoyl-CoA <=> (S)-Methylmalonyl-CoA. ATP + Propanoyl-CoA + HCO3- <=> ADP + Orthophosphate + (S)-Methylmalonyl-CoA (R01859, EC 6.4.1.3). Catalysed by propionyl-CoA carboxylase alpha subunit: PSQ90_06220; propionyl-CoA carboxylase beta subunit: PSQ90_06230.
* (S)-Methylmalonyl-CoA <=> (R)-Methylmalonyl-CoA. (R)-Methylmalonyl-CoA <=> (S)-Methylmalonyl-CoA (R02765, EC 5.1.99.1). Catalysed by methylmalonyl-CoA/ethylmalonyl-CoA epimerase: mce (PSQ90_06210).
* Crotonoyl-CoA <=> (S)-3-Hydroxybutanoyl-CoA. (S)-3-Hydroxybutanoyl-CoA <=> Crotonoyl-CoA + H2O (R03026, EC 4.2.1.17). Catalysed by 3-hydroxyacyl-CoA dehydrogenase / enoyl-CoA hydratase / 3-hydroxybutyryl-CoA epimerase: PSQ90_11195.
* (S)-3-Hydroxybutanoyl-CoA <=> Acetoacetyl-CoA. (S)-3-Hydroxybutanoyl-CoA + NAD+ <=> Acetoacetyl-CoA + NADH + H+ (R01975, EC 1.1.1.35). Catalysed by 3-hydroxyacyl-CoA dehydrogenase / enoyl-CoA hydratase / 3-hydroxybutyryl-CoA epimerase: PSQ90_11195.
* Acetoacetyl-CoA <=> Acetyl-CoA. 2 Acetyl-CoA <=> CoA + Acetoacetyl-CoA (R00238, EC 2.3.1.9). Catalysed by acetyl-CoA C-acetyltransferase: PSQ90_02040, PSQ90_06010, PSQ90_11200.
* Catechol <=> 2-Hydroxymuconate semialdehyde. Catechol + Oxygen <=> 2-Hydroxymuconate semialdehyde (R00816, EC 1.13.11.2). Catalysed by catechol 2,3-dioxygenase: PSQ90_04605.
* 4-Methylcatechol <=> 2-Hydroxy-5-methyl-cis,cis-muconic semialdehyde. 4-Methylcatechol + Oxygen <=> 2-Hydroxy-5-methyl-cis,cis-muconic semialdehyde (R05295, EC 1.13.11.2). Catalysed by catechol 2,3-dioxygenase: PSQ90_04605.
* (2S)-Ethylmalonyl-CoA <=> (2R)-Ethylmalonyl-CoA (R09979, EC 5.1.99.1). Catalysed by methylmalonyl-CoA/ethylmalonyl-CoA epimerase: mce.
* Oxaloacetate + Acetyl-CoA <=> Citrate. Citrate + CoA <=> Acetyl-CoA + H2O + Oxaloacetate (R00351, EC 2.3.3.1). Catalysed by citrate synthase: PSQ90_07190, gltA (PSQ90_16960).
* Isocitrate <=> Oxalosuccinate. Isocitrate + NADP+ <=> Oxalosuccinate + NADPH + H+ (R01899, EC 1.1.1.42). Catalysed by isocitrate dehydrogenase: PSQ90_14330.
* Oxalosuccinate <=> 2-Oxoglutarate. Oxalosuccinate <=> 2-Oxoglutarate + CO2 (R00268, EC 1.1.1.42). Catalysed by isocitrate dehydrogenase: PSQ90_14330.
* 2-Oxoglutarate <=> L-Glutamate. L-Glutamate + NADP+ + H2O <=> 2-Oxoglutarate + Ammonia + NADPH + H+ (R00248, EC 1.4.1.13). Catalysed by glutamate synthase (NADPH) large chain: gltB (PSQ90_11090); glutamate synthase (NADPH) small chain: PSQ90_11085.
* 5-Oxopentanoate <=> Glutarate. 5-Oxopentanoate + NAD+ + H2O <=> Glutarate + NADH + H+ (R02401, EC 1.2.1.20). Catalysed by succinate-semialdehyde dehydrogenase / glutarate-semialdehyde dehydrogenase: PSQ90_10860, PSQ90_13075.
* L-Lysine <=> D-Lysine (R00460, EC 5.1.1.10). Catalysed by amino-acid racemase: PSQ90_10375.
* D-Lysine <=> 6-Amino-2-oxohexanoate (R13034). Catalysed by D-lysine oxidase: PSQ90_08495.
* Delta1-Piperideine-2-carboxylate <=> L-Pipecolate. L-Pipecolate + NADP+ <=> Delta1-Piperideine-2-carboxylate + NADPH + H+ (R02203, EC 1.5.1.21). Catalysed by delta1-piperideine-2-carboxylate reductase: PSQ90_07170.
* 5-Carboxy-2-pentenoyl-CoA <=> (3S)-3-Hydroxyadipyl-CoA. 5-Carboxy-2-pentenoyl-CoA + H2O <=> (3S)-3-Hydroxyadipyl-CoA (R06942, EC 4.2.1.17). Catalysed by 3-hydroxyacyl-CoA dehydrogenase / enoyl-CoA hydratase / 3-hydroxybutyryl-CoA epimerase: PSQ90_11195.
* (3S)-3-Hydroxyadipyl-CoA <=> 3-Oxoadipyl-CoA. (3S)-3-Hydroxyadipyl-CoA + NAD+ <=> 3-Oxoadipyl-CoA + NADH + H+ (R06941, EC 1.1.1.35). Catalysed by 3-hydroxyacyl-CoA dehydrogenase / enoyl-CoA hydratase / 3-hydroxybutyryl-CoA epimerase: PSQ90_11195.
* Acetate <=> Acetyl-CoA. ATP + Acetate + CoA <=> AMP + Diphosphate + Acetyl-CoA (R00235, EC 6.2.1.1). Catalysed by acetyl-CoA synthetase: PSQ90_02050, acs (PSQ90_14010).
* 10-Formyltetrahydrofolate <=> 5,10-Methenyltetrahydrofolate. 5,10-Methenyltetrahydrofolate + H2O <=> 10-Formyltetrahydrofolate + H+ (R01655, EC 3.5.4.9). Catalysed by methylenetetrahydrofolate dehydrogenase (NADP+) / methenyltetrahydrofolate cyclohydrolase: PSQ90_14985, folD (PSQ90_16480).
* 5,10-Methenyltetrahydrofolate <=> 5,10-Methylenetetrahydrofolate. 5,10-Methylenetetrahydrofolate + NADP+ <=> 5,10-Methenyltetrahydrofolate + NADPH (R01220, EC 1.5.1.5). Catalysed by methylenetetrahydrofolate dehydrogenase (NADP+) / methenyltetrahydrofolate cyclohydrolase: PSQ90_14985, folD.
* 5,10-Methylenetetrahydrofolate <=> 5-Methyltetrahydrofolate. 5-Methyltetrahydrofolate + NAD+ <=> 5,10-Methylenetetrahydrofolate + NADH + H+ (R07168, EC 1.5.1.54). Catalysed by methylenetetrahydrofolate reductase (NADH): metF (PSQ90_13640).
* 5-Aminopentanal <=> 5-Aminopentanoate. 5-Aminopentanal + NAD+ + H2O <=> 5-Aminopentanoate + NADH + H+ (R12215, EC 1.2.1.19). Catalysed by aminobutyraldehyde dehydrogenase: PSQ90_05465.
* (2R)-3-Sulfolactate <=> 3-Sulfopyruvate. (2R)-3-Sulfolactate + NAD+ <=> 3-Sulfopyruvate + NADH + H+ (R07136, EC 1.1.1.37). Catalysed by malate dehydrogenase: mdh.
* D-Galactonate <=> 2-Dehydro-3-deoxy-D-galactonate. D-Galactonate <=> 2-Dehydro-3-deoxy-D-galactonate + H2O (R03033, EC 4.2.1.6). Catalysed by galactonate dehydratase: PSQ90_13160, dgoD (PSQ90_14880).
* 3-Oxopropanoate <=> Acetyl-CoA. 3-Oxopropanoate + CoA + NAD+ <=> Acetyl-CoA + CO2 + NADH + H+ (R00705, EC 1.2.1.18, 1.2.1.27). Catalysed by malonate-semialdehyde dehydrogenase (acetylating) / methylmalonate-semialdehyde dehydrogenase: PSQ90_07070.
* 3-Oxopropanoate <=> Acetyl-CoA. 3-Oxopropanoate + CoA + NADP+ <=> Acetyl-CoA + CO2 + NADPH + H+ (R00706, EC 1.2.1.18). Catalysed by malonate-semialdehyde dehydrogenase (acetylating) / methylmalonate-semialdehyde dehydrogenase: PSQ90_07070.
* Oxaloacetate <=> Phosphoenolpyruvate. ATP + Oxaloacetate <=> ADP + Phosphoenolpyruvate + CO2 (R00341, EC 4.1.1.49). Catalysed by phosphoenolpyruvate carboxykinase (ATP): pckA (PSQ90_05510).
* Nitrite <=> Nitric oxide. Nitric oxide + H2O + Ferricytochrome c <=> Nitrite + Ferrocytochrome c + H+ (R00783, EC 1.7.2.1). Catalysed by nitrite reductase (NO-forming): nirK (PSQ90_00570).
* Nitrite <=> Nitric oxide. Nitric oxide + H2O + Oxidized azurin <=> Nitrite + Reduced azurin + H+ (R00785, EC 1.7.2.1). Catalysed by nitrite reductase (NO-forming): nirK.
* (Z)-But-2-ene-1,2,3-tricarboxylate <=> (2S,3R)-3-Hydroxybutane-1,2,3-tricarboxylate. (2S,3R)-3-Hydroxybutane-1,2,3-tricarboxylate <=> (Z)-But-2-ene-1,2,3-tricarboxylate + H2O (R04425, EC 4.2.1.99). Catalysed by aconitate hydratase A / 2-methylisocitrate dehydratase: acnA.
* Acetaldehyde <=> Acetate. Acetaldehyde + NAD+ + H2O <=> Acetate + NADH + H+ (R00710, EC 1.2.1.3). Catalysed by aldehyde dehydrogenase (NAD+): PSQ90_04850.
* Glycolaldehyde <=> Glycolate. Glycolaldehyde + NAD+ + H2O <=> Glycolate + NADH + H+ (R01333, EC 1.2.1.21). Catalysed by lactaldehyde dehydrogenase / glycolaldehyde dehydrogenase: PSQ90_13050.
* Glycolate <=> Glyoxylate. Glycolate + NADP+ <=> Glyoxylate + NADPH + H+ (R00465, EC 1.1.1.79). Catalysed by glyoxylate/hydroxypyruvate reductase: PSQ90_04755.
* Glycolate <=> Glyoxylate. Glycolate + NAD+ <=> Glyoxylate + NADH + H+ (R00717, EC 1.1.1.29). Catalysed by glycerate dehydrogenase: PSQ90_10670.
* Fumarate + Acetoacetate <=> 4-Fumarylacetoacetate. Acetoacetate + Fumarate <=> 4-Fumarylacetoacetate + H2O (R01364, EC 3.7.1.2). Catalysed by fumarylacetoacetate (FAA) hydrolase: PSQ90_02445.
* (S)-Malate <=> Glyoxylate. (S)-Malate + CoA <=> Acetyl-CoA + H2O + Glyoxylate (R00472, EC 2.3.3.9). Catalysed by malate synthase: PSQ90_12165.
* Pyruvate <=> Phosphoenolpyruvate. ATP + Pyruvate <=> ADP + Phosphoenolpyruvate (R00200, EC 2.7.1.40). Catalysed by pyruvate kinase: pyk (PSQ90_11240).
